One subsystem of finalModels (diCenzo-GC/S_meliloti_pSymA_swapping), a genome-scale metabolic model of an organism or community that the file does not name: 228 reactions and 437 genes (part 1 of 2).
The model file names no subsystems; reactions are grouped by the subsystem or pathway that their identifiers have in BiGG, VMH, KEGG or MetaCyc, so a group may be only a fragment of its pathway.

1. Dipeptide transport via ABC system (met-ala), EC 3.A.1.5.-
   ATP [cytosol] + H2O [cytosol] + met-L-ala-L [extracellular space] -> H+ [cytosol] + ADP [cytosol] + met-L-ala-L [cytosol] + Phosphate [cytosol]
   Genes: (sma1379 or smb21037 or smc04037 or smc02025 or smc01525 or smb20476 or smc00786 or smb20108 or sma0302 or sma1438) or (sma0108 or smc02423 or smc04288 or sma1371 or sma1647 or sma2081 or smb21644) or (sma2075 or smb21196) or (sma1646 or sma2079 or smb20479 or sma0110 or smc01529 or sma1370) or (smc02830 or smb21198)

2. L-Valine-ABC transport, EC 3.6.3.22
   ATP [cytosol] + H2O [cytosol] + L-Valine [extracellular space] -> H+ [cytosol] + ADP [cytosol] + Phosphate [cytosol] + L-Valine [cytosol]
   Genes: smc00078 or (smb20786 or smc01950 or smc03117) or (smc02358 or smb20784 or smc01948 or smc03119) or (smb20787 or smc02359 or smc00598 or smc01951) or (smc01949 or smc03120 or smc02357)

3. Dipeptide transport via ABC system (ala-leu), EC 3.6.3.23, 3.A.1.5.-
   ATP [cytosol] + H2O [cytosol] + Ala-Leu [extracellular space] -> H+ [cytosol] + ADP [cytosol] + Phosphate [cytosol] + Ala-Leu [cytosol]
   Genes: (sma1379 or smb21037 or smc04037 or smc02025 or smc01525 or smb20476 or smc00786 or smb20108 or sma0302 or sma1438) or (sma0108 or smc02423 or smc04288 or sma1371 or sma1647 or sma2081 or smb21644) or (sma2075 or smb21196) or (sma1646 or sma2079 or smb20479 or sma0110 or smc01529 or sma1370) or (smc02830 or smb21198)

4. Deoxyribose transport via ABC system, EC 3.6.3.17
   ATP [cytosol] + H2O [cytosol] + Thyminose [extracellular space] -> H+ [cytosol] + ADP [cytosol] + Phosphate [cytosol] + Thyminose [cytosol]
   Genes: (smb20316 or smb21345 or smb20349) and (sma1421 or smb20017 or smb20507 or sma1998 or smb20855 or smb21344 or smb20718 or sma0270 or smb20351 or smb20503 or smb20673) and (smb20486 or smb20719 or smc02452 or smb20352 or sma0198 or smc02031 or sma1424 or smc03814 or sma0271 or smb20318 or smb20125 or sma1996 or smb20903 or smb20315 or smb20672 or smb20854 or smc02019 or smb20621 or smb20929 or smb21342)

5. magnesium transport in/out via permease (no H+), EC 1.A.35.-.-
   Mg [cytosol] <-> Mg [extracellular space]
   Genes: (smc00874 or smc00399) or smc01261

6. Gly-Cys ABC transporters, EC 3.A.1.5.-
   ATP [cytosol] + H2O [cytosol] + Gly-Cys [extracellular space] -> ADP [cytosol] + Phosphate [cytosol] + Gly-Cys [cytosol]
   Genes: (sma1379 or smb21037 or smc04037 or smc02025 or smc01525 or smb20476 or smc00786 or smb20108 or sma0302 or sma1438) or (sma0108 or smc02423 or smc04288 or sma1371 or sma1647 or sma2081 or smb21644) or (sma2075 or smb21196) or (sma1646 or sma2079 or smb20479 or sma0110 or smc01529 or sma1370) or (smc02830 or smb21198)

7. NAD(P) transhydrogenase, EC 1.6.1.1
   NADH [cytosol] + NADP [cytosol] + 2 H+ [extracellular space] <-> 2 H+ [cytosol] + NAD [cytosol] + NADPH [cytosol]
   Genes: (smc03938 and (smc03950 or smc03939)) or smc00300

8. L-methionine R-oxide transport via ABC system
   ATP [cytosol] + H2O [cytosol] + L-methionine R-oxide [extracellular space] -> H+ [cytosol] + ADP [cytosol] + Phosphate [cytosol] + L-methionine R-oxide [cytosol]
   Genes: smc03157 and smc03158 and smc03159

9. choline transport via proton symport
   H+ [extracellular space] + Choline [extracellular space] <-> H+ [cytosol] + Choline [cytosol]
   Genes: smb20333

10. methanesulfonate transport via ABC system
   ATP [cytosol] + H2O [cytosol] + methanesulfonate [extracellular space] -> H+ [cytosol] + ADP [cytosol] + Phosphate [cytosol] + methanesulfonate [cytosol]
   Genes: smb20569 and smb20570 and smb20571

11. Orthophosphate-ABC transport, EC 3.6.3.27, 3.A.1.7.-, 7.3.2.1
   ATP [cytosol] + H2O [cytosol] + Phosphate [extracellular space] <-> H+ [cytosol] + ADP [cytosol] + 2 Phosphate [cytosol]
   Genes: smc02142 and (smc02144 or smc02145) and smc02143 and smc02146

12. cytochrome oxidase bd (menaquinol-8: 2 protons)
   2 H+ [cytosol] + 0.5 O2 [cytosol] + Menaquinol 8 [cytosol] -> H2O [cytosol] + Menaquinone 8 [cytosol] + 2 H+ [extracellular space]
   Genes: smb22024 or smb21487 or smb21489 or smb21488 or smc00188 or smc02463 or smc00187

13. Nitrate reductase (Menaquinol-8)
   2 H+ [cytosol] + Menaquinol 8 [cytosol] + Nitrate [cytosol] <-> H2O [cytosol] + Menaquinone 8 [cytosol] + 2 H+ [extracellular space] + Nitrite [cytosol]
   Genes: sma1236 or smb20984 or smb20986

14. nitrite transport in via proton symport
   H+ [extracellular space] + Nitrite [extracellular space] <-> H+ [cytosol] + Nitrite [cytosol]
   Genes: smb20436

15. Gly-Try ABC transporters, EC 3.A.1.5.-
   ATP [cytosol] + H2O [cytosol] + Gly-Tyr [extracellular space] -> ADP [cytosol] + Phosphate [cytosol] + Gly-Tyr [cytosol]
   Genes: (sma1379 or smb21037 or smc04037 or smc02025 or smc01525 or smb20476 or smc00786 or smb20108 or sma0302 or sma1438) or (sma0108 or smc02423 or smc04288 or sma1371 or sma1647 or sma2081 or smb21644) or (sma2075 or smb21196) or (sma1646 or sma2079 or smb20479 or sma0110 or smc01529 or sma1370) or (smc02830 or smb21198)

16. Sulfate-ABC transport, EC 3.6.3.25
   ATP [cytosol] + H2O [cytosol] + Sulfate [extracellular space] -> H+ [cytosol] + ADP [cytosol] + Phosphate [cytosol] + Sulfate [cytosol]
   Genes: smb21132 and (smb21130 or sma2067) and (sma2069 or smb21133) and smb21131

17. sulfate transport in via proton symport, EC 2.A.53.-.-
   H+ [extracellular space] + Sulfate [extracellular space] <-> H+ [cytosol] + Sulfate [cytosol]
   Genes: smc00476 or smb20070

18. NADH dehydrogenase (ubiquinone-8 & 3.5 protons), EC 1.6.5.3
   4.5 H+ [cytosol] + NADH [cytosol] + Ubiquinone-8 [cytosol] <-> NAD [cytosol] + 3.5 H+ [extracellular space] + Ubiquinol-8 [cytosol]
   Genes: (smc01924 or sma1544) and (smc01925 or sma1538 or sma1541) and (smc01923 or sma1545) and (sma1535 or smc01927) and (smc01917 or sma1526 or smc01919) and (sma1516 or smc01921) and (smc01913 or sma1532) and (smc01922 or sma1519) and (sma1536 or smc01926) and (sma1525 or smc01918) and (smc01920 or sma1523) and (smc01914 or sma1531) and (sma1533 or smc01912) and (smc01915 or sma1529)

19. fumarate transport inout via proton symport (2 H), EC 2.A.56.-.-
   2 H+ [extracellular space] + Fumarate [extracellular space] <-> 2 H+ [cytosol] + Fumarate [cytosol]
   Genes: smb20611

20. Spermidine-ABC transport, EC 3.6.3.31
   ATP [cytosol] + H2O [cytosol] + Spermidine [extracellular space] -> H+ [cytosol] + ADP [cytosol] + Phosphate [cytosol] + Spermidine [cytosol]
   Genes: (smc00771 or smc04393) and (smb20380 or sma0953 or sma0391 or sma0526 or smc01631 or smb20363 or smb20281 or smc01653 or sma1754) and (smb20382 or smc00772) and (smb21275 or smc01634 or smc01655 or sma1751 or smb20282) and (smc01633 or sma0952 or sma1753 or smb20283 or smc01654 or smb21274) and (smc01652 or sma1755 or smc01632 or smb21273 or smb20284) and (smc00773 or smb20381)

21. sulfoacetate transport via ABC system
   ATP [cytosol] + H2O [cytosol] + Sulfoacetate [extracellular space] -> H+ [cytosol] + ADP [cytosol] + Phosphate [cytosol] + Sulfoacetate [cytosol]
   Genes: smb20569 and smb20570 and smb20571

22. EX_pro_L_e
   L-Proline [extracellular space] <-> L-Proline [cytosol]
   Genes: sma1328

23. L-proline transport in via proton symport
   H+ [extracellular space] + L-Proline [extracellular space] <-> H+ [cytosol] + L-Proline [cytosol]
   Genes: sma1328

24. sn-Glycerol ABC transport, EC 3.6.3.20, 7.6.2.j
   ATP [cytosol] + H2O [cytosol] + Glycerol-3-phosphate [extracellular space] -> H+ [cytosol] + ADP [cytosol] + Phosphate [cytosol] + Glycerol-3-phosphate [cytosol]
   Genes: (smc02516 or smb20418) or (smc02517 or smb20417 or smc02514) or smb20416 or (smb20419 or smc02518 or smc02519)

25. L-Histidine-ABC transport, EC 3.6.3.21
   ATP [cytosol] + H2O [cytosol] + L-Histidine [extracellular space] -> H+ [cytosol] + ADP [cytosol] + Phosphate [cytosol] + L-Histidine [cytosol]
   Genes: sma0492 or smc02258 or (smc00672 and smc00671 and smc00670)

26. potassium transport in via proton symport (periplasm), EC 2.A.37.-.-
   H+ [extracellular space] + K+ [extracellular space] <-> H+ [cytosol] + K+ [cytosol]
   Genes: (smc00937 and sma1691 and smc01046) or smc00873 or sma1798

27. Dipeptide transport via ABC system (cgly), EC 3.6.3.23, 3.A.1.5.-
   ATP [cytosol] + H2O [cytosol] + Cys-Gly [extracellular space] -> H+ [cytosol] + ADP [cytosol] + Phosphate [cytosol] + Cys-Gly [cytosol]
   Genes: (sma1379 or smb21037 or smc04037 or smc02025 or smc01525 or smb20476 or smc00786 or smb20108 or sma0302 or sma1438) or (sma0108 or smc02423 or smc04288 or sma1371 or sma1647 or sma2081 or smb21644) or (sma2075 or smb21196) or (sma1646 or sma2079 or smb20479 or sma0110 or smc01529 or sma1370) or (smc02830 or smb21198)

28. Dipeptide transport via ABC system (ala-glu), EC 3.A.1.5.-
   ATP [cytosol] + H2O [cytosol] + ala-L-glu-L [extracellular space] -> H+ [cytosol] + ADP [cytosol] + Phosphate [cytosol] + ala-L-glu-L [cytosol]
   Genes: (sma1379 or smb21037 or smc04037 or smc02025 or smc01525 or smb20476 or smc00786 or smb20108 or sma0302 or sma1438) or (sma0108 or smc02423 or smc04288 or sma1371 or sma1647 or sma2081 or smb21644) or (sma2075 or smb21196) or (sma1646 or sma2079 or smb20479 or sma0110 or smc01529 or sma1370) or (smc02830 or smb21198)

29. L-Methionine ABC transport, EC 3.6.3.22
   ATP [cytosol] + H2O [cytosol] + L-Methionine [extracellular space] -> H+ [cytosol] + ADP [cytosol] + L-Methionine [cytosol] + Phosphate [cytosol]
   Genes: smc03157 and smc03158 and smc03159

30. L-methionine transport via diffusion (extracellular to periplasm)
   L-Methionine [extracellular space] <-> L-Methionine [cytosol]

31. Xanthine ion-coupled transport, EC 2.A.40.-.-
   H+ [extracellular space] + XAN [extracellular space] <-> H+ [cytosol] + XAN [cytosol]
   Genes: smc02512 or smb20289 or smc02513

32. Dipeptide transport via ABC system (gly-asp), EC 3.6.3.23
   ATP [cytosol] + H2O [cytosol] + gly-asp-L [extracellular space] -> H+ [cytosol] + ADP [cytosol] + Phosphate [cytosol] + gly-asp-L [cytosol]
   Genes: (sma1379 or smb21037 or smc04037 or smc02025 or smc01525 or smb20476 or smc00786 or smb20108 or sma0302 or sma1438) or (sma0108 or smc02423 or smc04288 or sma1371 or sma1647 or sma2081 or smb21644) or (sma2075 or smb21196) or (sma1646 or sma2079 or smb20479 or sma0110 or smc01529 or sma1370) or (smc02830 or smb21198)

33. hexanesulfonate transport via ABC system
   ATP [cytosol] + H2O [cytosol] + hexanesulfonate [extracellular space] -> H+ [cytosol] + ADP [cytosol] + Phosphate [cytosol] + hexanesulfonate [cytosol]
   Genes: smb20569 and smb20570 and smb20571

34. cytochrome oxidase bo3 (ubiquinol-8: 2.5 protons)
   2.5 H+ [cytosol] + 0.5 O2 [cytosol] + Ubiquinol-8 [cytosol] -> H2O [cytosol] + 2.5 H+ [extracellular space] + Ubiquinone-8 [cytosol]
   Genes: smb21488 or smb22024 or unknown genes and smc00187 and smc00188 and unknown gene) or smb21487 or unknown genes and smc02463) or smb21489

35. cytochrome-c oxidase (H+/e- = 2), EC 1.9.3.1
   6 H+ [cytosol] + 0.5 O2 [cytosol] + 2 Cytochrome c2+ [cytosol] <-> H2O [cytosol] + 4 H+ [extracellular space] + 2 Cytochrome c3+ [cytosol]
   Genes: (smb21370 or smc00013) and smc03941 and (smc00010 or smb21370) and (smc00009 or smb20174 or smb21368)

36. Thiosulfate-ABC transport, EC 3.6.3.25, 7.3.2.d
   ATP [cytosol] + H2O [cytosol] + H2S2O3 [extracellular space] -> H+ [cytosol] + ADP [cytosol] + H2S2O3 [cytosol] + Phosphate [cytosol]
   Genes: (sma2069 or smb21133) or (smb21130 or sma2067)

37. Dipeptide transport via ABC system (ala-his), EC 3.6.3.23, 3.A.1.5.-
   ATP [cytosol] + H2O [cytosol] + Ala-His [extracellular space] -> H+ [cytosol] + ADP [cytosol] + Phosphate [cytosol] + Ala-His [cytosol]
   Genes: (sma1379 or smb21037 or smc04037 or smc02025 or smc01525 or smb20476 or smc00786 or smb20108 or sma0302 or sma1438) or (sma0108 or smc02423 or smc04288 or sma1371 or sma1647 or sma2081 or smb21644) or (sma2075 or smb21196) or (sma1646 or sma2079 or smb20479 or sma0110 or smc01529 or sma1370) or (smc02830 or smb21198)

38. Gly-Leu ABC transporters, EC 3.A.1.5.-
   ATP [cytosol] + H2O [cytosol] + Gly-Leu [extracellular space] -> ADP [cytosol] + Phosphate [cytosol] + Gly-Leu [cytosol]
   Genes: (sma1379 or smb21037 or smc04037 or smc02025 or smc01525 or smb20476 or smc00786 or smb20108 or sma0302 or sma1438) or (sma0108 or smc02423 or smc04288 or sma1371 or sma1647 or sma2081 or smb21644) or (sma2075 or smb21196) or (sma1646 or sma2079 or smb20479 or sma0110 or smc01529 or sma1370) or (smc02830 or smb21198)

39. L-Aspartate-ABC transport, EC 3.6.3.21
   ATP [cytosol] + H2O [cytosol] + L-Aspartate [extracellular space] -> H+ [cytosol] + ADP [cytosol] + Phosphate [cytosol] + L-Aspartate [cytosol]
   Genes: smc02121 and smc02119 and smc02118 and smc02120 Closed in the default model.

40. L-aspartate transport inout via proton symport (2 H)
   2 H+ [extracellular space] + L-Aspartate [extracellular space] <-> 2 H+ [cytosol] + L-Aspartate [cytosol]
   Genes: smb20611

41. Dipeptide transport via ABC system (ala-asp), EC 3.6.3.23, 3.A.1.5.-
   ATP [cytosol] + H2O [cytosol] + ala-L-asp-L [extracellular space] -> H+ [cytosol] + ADP [cytosol] + Phosphate [cytosol] + ala-L-asp-L [cytosol]
   Genes: (sma1379 or smb21037 or smc04037 or smc02025 or smc01525 or smb20476 or smc00786 or smb20108 or sma0302 or sma1438) or (sma0108 or smc02423 or smc04288 or sma1371 or sma1647 or sma2081 or smb21644) or (sma2075 or smb21196) or (sma1646 or sma2079 or smb20479 or sma0110 or smc01529 or sma1370) or (smc02830 or smb21198)

42. Glucose dehydrogenase (ubiquinone-8 as acceptor)
   Ubiquinone-8 [cytosol] + D-Glucose [extracellular space] + H2O [extracellular space] -> H+ [extracellular space] + Ubiquinol-8 [cytosol] + GLCN [extracellular space]
   Genes: smc00110

43. maltohexaose transport via ABC system
   ATP [cytosol] + H2O [cytosol] + Maltohexaose [extracellular space] -> H+ [cytosol] + ADP [cytosol] + Phosphate [cytosol] + Maltohexaose [cytosol]
   Genes: (smb21216 or smb20661 or smb20156 or smb20328 or smb21152 or smc01980 or smb21106 or smb21460) or (smb21103 or smb21461 or smb21595 or smb20325) or (smb21104 or smb21459 or smb20326 or smb20659) or (sma0711 or smc01979 or smb21105 or smb21458 or smb20327 or smb20658)

44. L-Proline-ABC transport, EC 3.6.3.22
   ATP [cytosol] + H2O [cytosol] + L-Proline [extracellular space] -> H+ [cytosol] + ADP [cytosol] + Phosphate [cytosol] + L-Proline [cytosol]
   Genes: (smc04439 or sma1466 or smb21146) or (sma1729 or smc04311 or smb21572 or smb20410)

45. PIt6, EC 2.A.20.-.-
   H+ [cytosol] + Phosphate [cytosol] -> H+ [extracellular space] + Phosphate [extracellular space]
   Genes: smc00827 or smc02861

46. Taurine-ABC transport, EC 3.6.3.36, 3.A.1.17.-
   ATP [cytosol] + H2O [cytosol] + Taurine [extracellular space] -> H+ [cytosol] + ADP [cytosol] + Phosphate [cytosol] + Taurine [cytosol]
   Genes: smb21527 or (smb21528 or smb20182) or smb21526 or (smb20569 and smb20570 and smb20571)

47. Dipeptide transport via ABC system (ala-gln), EC 3.6.3.23, 3.A.1.5.-
   ATP [cytosol] + H2O [cytosol] + Ala-Gln [extracellular space] -> H+ [cytosol] + ADP [cytosol] + Phosphate [cytosol] + Ala-Gln [cytosol]
   Genes: (sma1379 or smb21037 or smc04037 or smc02025 or smc01525 or smb20476 or smc00786 or smb20108 or sma0302 or sma1438) or (sma0108 or smc02423 or smc04288 or sma1371 or sma1647 or sma2081 or smb21644) or (sma2075 or smb21196) or (sma1646 or sma2079 or smb20479 or sma0110 or smc01529 or sma1370) or (smc02830 or smb21198)

48. L-Isoleucine-ABC transport, EC 3.6.3.22
   ATP [cytosol] + H2O [cytosol] + L-Isoleucine [extracellular space] -> H+ [cytosol] + ADP [cytosol] + Phosphate [cytosol] + L-Isoleucine [cytosol]
   Genes: smc00078 or (smb20786 or smc01950 or smc03117) or (smc02358 or smb20784 or smc01948 or smc03119) or (smc01949 or smc03120 or smc02357) or (smb20787 or smc02359 or smc00598 or smc01951)

49. PIt8, EC 2.A.58.-.-
   Phosphate [extracellular space] + 3 Na+ [extracellular space] <-> Phosphate [cytosol] + 3 Na+ [cytosol]
   Genes: smb20153 or smc00233 or smb21536

50. D-Glucose-ABC transport, EC 7.5.2.-
   ATP [cytosol] + H2O [cytosol] + D-Glucose [extracellular space] -> H+ [cytosol] + ADP [cytosol] + Phosphate [cytosol] + D-Glucose [cytosol]
   Genes: (smb20155 and smb20156 and smb20157 and smb20158) or (smc02471 and smc02472 and smc02473 and smc02474) or (smb20231 and smb20232 and smb20233 and smb20235)

51. Ammonia transport via diffusion
   NH3 [extracellular space] <-> NH3 [cytosol]
   Genes: smc03807

52. Betaine-ABC transport, EC 3.A.1.12.-
   ATP [cytosol] + H2O [cytosol] + BET [extracellular space] -> H+ [cytosol] + ADP [cytosol] + Phosphate [cytosol] + BET [cytosol]
   Genes: (smc04439 or sma1466 or smb21146) or (sma1729 or smc04311 or smb21572 or smb20410)

53. L-Leucine-ABC transport, EC 3.6.3.22
   ATP [cytosol] + H2O [cytosol] + L-Leucine [extracellular space] -> H+ [cytosol] + ADP [cytosol] + Phosphate [cytosol] + L-Leucine [cytosol]
   Genes: smc00078 or smc01946 or (smb20786 or smc01950 or smc03117) or (smc02358 or smb20784 or smc01948 or smc03119) or (smc01949 or smc03120 or smc02357) or (smb20787 or smc02359 or smc00598 or smc01951)

54. Hypoxanthine ion-coupled transport
   H+ [extracellular space] + HYXN [extracellular space] <-> H+ [cytosol] + HYXN [cytosol]
   Genes: smb21281 or sma1717

55. succinate transport via proton symport (2 H) (periplasm)
   2 H+ [extracellular space] + Succinate [extracellular space] <-> 2 H+ [cytosol] + Succinate [cytosol]
   Genes: smb20611

56. Potassium ABC transporter, EC 3.6.3.10, 3.6.3.12, 7.2.2.d
   ATP [cytosol] + H2O [cytosol] + K+ [extracellular space] -> H+ [cytosol] + ADP [cytosol] + Phosphate [cytosol] + K+ [cytosol]
   Genes: sma2333 and sma2329 and sma2331

57. Fe(III)dicitrate-ABC transport, EC 3.6.3.34, 7.2.2.r
   ATP [cytosol] + H2O [cytosol] + Fe(III)dicitrate [extracellular space] -> H+ [cytosol] + ADP [cytosol] + Phosphate [cytosol] + Fe(III)dicitrate [cytosol]
   Genes: smb21429 and smb21430 and smb21432

58. iron (II) transport via ABC system
   ATP [cytosol] + H2O [cytosol] + Fe2+ [extracellular space] -> H+ [cytosol] + ADP [cytosol] + Phosphate [cytosol] + Fe2+ [cytosol]
   Genes: unknown gene

59. 3-phenylpropionate transport via proton symport, reversible
   H+ [extracellular space] + Phenylpropanoate [extracellular space] <-> H+ [cytosol] + Phenylpropanoate [cytosol]
   Genes: smc00172

60. Isethionate transport via ABC system
   ATP [cytosol] + H2O [cytosol] + Isethionate [extracellular space] -> H+ [cytosol] + ADP [cytosol] + Phosphate [cytosol] + Isethionate [cytosol]
   Genes: smb20569 and smb20570 and smb20571

61. chlorideion transport out via diffusion
   Cl- [extracellular space] <-> Cl- [cytosol]

62. Biotin ABC transporter
   ATP [cytosol] + H2O [cytosol] + BIOT [extracellular space] -> H+ [cytosol] + ADP [cytosol] + Phosphate [cytosol] + BIOT [cytosol]
   Genes: smc00964

63. Dipeptide transport via ABC system (gly-glu)
   ATP [cytosol] + H2O [cytosol] + gly-glu-L [extracellular space] -> H+ [cytosol] + ADP [cytosol] + Phosphate [cytosol] + gly-glu-L [cytosol]
   Genes: (sma1379 or smb21037 or smc04037 or smc02025 or smc01525 or smb20476 or smc00786 or smb20108 or sma0302 or sma1438) or (sma0108 or smc02423 or smc04288 or sma1371 or sma1647 or sma2081 or smb21644) or (sma2075 or smb21196) or (sma1646 or sma2079 or smb20479 or sma0110 or smc01529 or sma1370) or (smc02830 or smb21198)

64. phosphate ABC transporter permease protein
   H+ [cytosol] + PPi [cytosol] -> H+ [extracellular space] + PPi [extracellular space]
   Genes: smc00827 or smc02861

65. Potassium uptake, EC 1.A.1.-.-
   K+ [extracellular space] <-> K+ [cytosol]
   Genes: smb21251 or sma1582 or smc04176 or sma0630 or sma0937 or smc00028

66. ethanesulfonate transport via ABC system
   ATP [cytosol] + H2O [cytosol] + ethanesulfonate [extracellular space] -> H+ [cytosol] + ADP [cytosol] + Phosphate [cytosol] + ethanesulfonate [cytosol]
   Genes: smb20569 and smb20570 and smb20571

67. Dipeptide transport via ABC system (gly-gln), EC 3.6.3.23, 3.A.1.5.-
   ATP [cytosol] + H2O [cytosol] + Gly-Gln [extracellular space] -> H+ [cytosol] + ADP [cytosol] + Phosphate [cytosol] + Gly-Gln [cytosol]
   Genes: (sma1379 or smb21037 or smc04037 or smc02025 or smc01525 or smb20476 or smc00786 or smb20108 or sma0302 or sma1438) or (sma0108 or smc02423 or smc04288 or sma1371 or sma1647 or sma2081 or smb21644) or (sma2075 or smb21196) or (sma1646 or sma2079 or smb20479 or sma0110 or smc01529 or sma1370) or (smc02830 or smb21198)

68. Dipeptide transport via ABC system (gly-asn), EC 3.A.1.5.-
   ATP [cytosol] + H2O [cytosol] + gly-asn-L [extracellular space] -> H+ [cytosol] + ADP [cytosol] + Phosphate [cytosol] + gly-asn-L [cytosol]
   Genes: (sma1379 or smb21037 or smc04037 or smc02025 or smc01525 or smb20476 or smc00786 or smb20108 or sma0302 or sma1438) or (sma0108 or smc02423 or smc04288 or sma1371 or sma1647 or sma2081 or smb21644) or (sma2075 or smb21196) or (sma1646 or sma2079 or smb20479 or sma0110 or smc01529 or sma1370) or (smc02830 or smb21198)

69. cadmium transport out via ABC system, EC 3.6.3.3, 3.6.3.46, 3.A.3.-.-
   ATP [cytosol] + H2O [cytosol] + Cd2+ [cytosol] -> H+ [cytosol] + ADP [cytosol] + Phosphate [cytosol] + Cd2+ [extracellular space]
   Genes: sma1163

70. cadminum transport out via antiport
   H+ [extracellular space] + K+ [extracellular space] + Cd2+ [cytosol] <-> H+ [cytosol] + K+ [cytosol] + Cd2+ [extracellular space]
   Genes: smc04167

71. Maltotriose transport via ABC system, EC 3.6.3.18
   ATP [cytosol] + H2O [cytosol] + Amylotriose [extracellular space] -> H+ [cytosol] + ADP [cytosol] + Phosphate [cytosol] + Amylotriose [cytosol]
   Genes: (smb21104 or smb21459 or smb20326 or smb20659) and (smb21103 or smb21461 or smb21595 or smb20325) and (smb21216 or smb20661 or smb20156 or smb20328 or smb21152 or smc01980 or smb21106 or smb21460) and (sma0711 or smc01979 or smb21105 or smb21458 or smb20327 or smb20658)

72. calcium transport in/out via proton antiporter, EC 2.A.19.-.-
   H+ [extracellular space] + Ca2+ [cytosol] <-> H+ [cytosol] + Ca2+ [extracellular space]
   Genes: smc02224

73. cytosine transport in via proton symport
   H+ [extracellular space] + Cytosine [extracellular space] <-> H+ [cytosol] + Cytosine [cytosol]
   Genes: smc00922

74. L-methionine S-oxide transport via ABC system
   ATP [cytosol] + H2O [cytosol] + L-Methionine S-oxide [extracellular space] -> H+ [cytosol] + ADP [cytosol] + Phosphate [cytosol] + L-Methionine S-oxide [cytosol]
   Genes: smc03157 and smc03158 and smc03159

75. cysteate transport via ABC system
   ATP [cytosol] + H2O [cytosol] + L-Cysteate [extracellular space] -> H+ [cytosol] + ADP [cytosol] + Phosphate [cytosol] + L-Cysteate [cytosol]
   Genes: smb20569 and smb20570 and smb20571

76. Mercury (Hg+2) ABC transporter
   ATP [cytosol] + H2O [cytosol] + Hg2+ [cytosol] -> H+ [cytosol] + ADP [cytosol] + Phosphate [cytosol] + Hg2+ [extracellular space]
   Genes: sma1163

77. Ferrichrome ABC transport
   ATP [cytosol] + H2O [cytosol] + Ferrichrome [extracellular space] -> H+ [cytosol] + ADP [cytosol] + Phosphate [cytosol] + Ferrichrome [cytosol]
   Genes: smc03813 and smc03814 and smc03815

78. butanesulfonate transport via ABC system
   ATP [cytosol] + H2O [cytosol] + butanesulfonate [extracellular space] -> H+ [cytosol] + ADP [cytosol] + Phosphate [cytosol] + butanesulfonate [cytosol]
   Genes: smb20569 and smb20570 and smb20571

79. Dipeptide transport via ABC system (ala-gly), EC 3.6.3.23, 3.A.1.5.-
   ATP [cytosol] + H2O [cytosol] + L-alanylglycine [extracellular space] -> H+ [cytosol] + ADP [cytosol] + Phosphate [cytosol] + L-alanylglycine [cytosol]
   Genes: (sma1379 or smb21037 or smc04037 or smc02025 or smc01525 or smb20476 or smc00786 or smb20108 or sma0302 or sma1438) or (sma0108 or smc02423 or smc04288 or sma1371 or sma1647 or sma2081 or smb21644) or (sma2075 or smb21196) or (sma1646 or sma2079 or smb20479 or sma0110 or smc01529 or sma1370) or (smc02830 or smb21198)

80. MOPS transport via ABC system
   ATP [cytosol] + H2O [cytosol] + MOPS [extracellular space] -> H+ [cytosol] + ADP [cytosol] + Phosphate [cytosol] + MOPS [cytosol]
   Genes: smb20569 and smb20570 and smb20571

81. Thiamine transport in via proton symport
   H+ [extracellular space] + Thiamin [extracellular space] <-> H+ [cytosol] + Thiamin [cytosol]
   Genes: smc00922

82. nitrate transport in via proton symport
   H+ [extracellular space] + Nitrate [extracellular space] <-> H+ [cytosol] + Nitrate [cytosol]
   Genes: smb20436

83. Nitrate reductase (Ubiquinol-8), EC 1.7.99.4
   2 H+ [cytosol] + Ubiquinol-8 [cytosol] + Nitrate [cytosol] -> H2O [cytosol] + 2 H+ [extracellular space] + Ubiquinone-8 [cytosol] + Nitrite [cytosol]
   Genes: sma1236 or unknown genes and (sma1232 or sma0657) and sma1233) or smb20986

84. Proton sodium antiport
   H+ [cytosol] + Na+ [extracellular space] <-> H+ [extracellular space] + Na+ [cytosol]
   Genes: sma1913

85. Dipeptide transport via ABC system (gly-met), EC 3.6.3.23, 3.A.1.5.-
   ATP [cytosol] + H2O [cytosol] + Gly-Met [extracellular space] -> H+ [cytosol] + ADP [cytosol] + Phosphate [cytosol] + Gly-Met [cytosol]
   Genes: (sma1379 or smb21037 or smc04037 or smc02025 or smc01525 or smb20476 or smc00786 or smb20108 or sma0302 or sma1438) or (sma0108 or smc02423 or smc04288 or sma1371 or sma1647 or sma2081 or smb21644) or (sma2075 or smb21196) or (sma1646 or sma2079 or smb20479 or sma0110 or smc01529 or sma1370) or (smc02830 or smb21198)

86. glycine reversible transport via sodium symport
   Na+ [extracellular space] + Glycine [extracellular space] <-> Glycine [cytosol] + Na+ [cytosol]
   Genes: smc04263

87. Uracil ion-coupled transport, EC 2.A.40.-.-
   H+ [extracellular space] + Uracil [extracellular space] <-> H+ [cytosol] + Uracil [cytosol]
   Genes: smc00922

88. D-Xylose-ABC transport
   ATP [cytosol] + H2O [cytosol] + Xylose [extracellular space] -> H+ [cytosol] + ADP [cytosol] + Phosphate [cytosol] + Xylose [cytosol]
   Genes: (smb20902 and smb20903 and smb20904) or unknown gene

89. Lead (Pb+2) ABC transporter
   ATP [cytosol] + H2O [cytosol] + Pb [cytosol] -> H+ [cytosol] + ADP [cytosol] + Phosphate [cytosol] + Pb [extracellular space]
   Genes: sma1163

90. Maltose-ABC transport, EC 3.6.3.18, 3.6.3.19, 3.A.1.1.-
   ATP [cytosol] + H2O [cytosol] + Maltose [extracellular space] -> H+ [cytosol] + ADP [cytosol] + Phosphate [cytosol] + Maltose [cytosol]
   Genes: smc03061 and smc03062 and smc03063

91. Gly-Phe ABC transporters, EC 3.A.1.5.-
   ATP [cytosol] + H2O [cytosol] + Gly-Phe [extracellular space] -> ADP [cytosol] + Phosphate [cytosol] + Gly-Phe [cytosol]
   Genes: (sma1379 or smb21037 or smc04037 or smc02025 or smc01525 or smb20476 or smc00786 or smb20108 or sma0302 or sma1438) or (sma0108 or smc02423 or smc04288 or sma1371 or sma1647 or sma2081 or smb21644) or (sma2075 or smb21196) or (sma1646 or sma2079 or smb20479 or sma0110 or smc01529 or sma1370) or (smc02830 or smb21198)

Subsystem: Transport